One subsystem of P1_B3 (Mvgnu/glyclact), a genome-scale metabolic model of an organism or community that the file does not name: 6 reactions and 8 genes.
The model file names no subsystems; reactions are grouped by the subsystem or pathway that their identifiers have in BiGG, VMH, KEGG or MetaCyc, so a group may be only a fragment of its pathway.

1. 4 amino 5 hydroxymethyl 2 methylpyrimidine synthetase
   5-amino-1-(5-phospho-D-ribosyl)imidazole + H2O → 4-Amino-5-hydroxymethyl-2-methylpyrimidine + Glycolaldehyde + 0.5 O2 + Phosphate  (cytosol)
   Genes: BBFJKGGH_00217 or BBFJKGGH_05326
   MetaNetX MNXR95633

2. Biotin synthase, EC 2.8.1.6
   Dethiobiotin + 2 Sulfur → Biotin + Hydrogen sulfide  (cytosol)
   Genes: BBFJKGGH_05314
   MetaNetX MNXR138148

3. Heme B synthesis reaction, EC 4.99.1.1
   Fe2+ + Protoporphyrin → 2 H+ + Protoheme  (cytosol)
   Genes: BBFJKGGH_04949
   Rhea 22584, 22585; KEGG R00310; MetaNetX MNXR99471

4. Uroporphyrinogen methyltransferase, EC 2.1.1.107
   2 S-Adenosyl-L-methionine + Uroporphyrinogen III → 2 S-Adenosyl-L-homocysteine + 2 H+ + Dihydrosirohydrochlorin  (cytosol)
   Genes: BBFJKGGH_01973 or BBFJKGGH_04639
   Rhea 32459, 32460; KEGG R03194; MetaNetX MNXR105137

5. Sirohydrochlorin dehydrogenase  NAD, EC 1.3.1.76
   NAD+ + Dihydrosirohydrochlorin → H+ + NADH + Sirohydrochlorin  (cytosol)
   Genes: BBFJKGGH_04641
   Rhea 15613, 15614; KEGG R03947; MetaNetX MNXR104373

6. Sirohydrochlorin ferrochetalase, EC 4.99.1.4
   Fe2+ + Sirohydrochlorin → 2 H+ + Siroheme  (cytosol)
   Genes: BBFJKGGH_04640
   Rhea 24360, 24361; KEGG R02864; MetaNetX MNXR104375

Subsystem: Coenzymes and prosthetic groups